Path2Models BMID000000140219: genome-scale metabolic model of Klebsiella pneumoniae subsp. pneumoniae NTUH-K2044
Generated automatically from KEGG and MetaCyc with the SuBliMinaL Toolbox for the Path2Models project (PMID 24180668). The file also holds 1320 placeholder transport steps without genes, one for each metabolite, which are not listed.

The model has 1448 reactions, 2582 metabolites and 1091 genes. Metabolites by compartment: intracellular 1275, extracellular 1274, biomass 33.
The model assigns no subsystems; reactions are grouped by the KEGG pathway of their KEGG reaction, so a group may be only a fragment of its pathway. Arrows are two-way because the pipeline did not curate directions.

Subsystems (reactions, genes):
- Purine metabolism: 106, 91
- Pyrimidine metabolism: 79, 63
- Arginine and proline metabolism: 58, 56
- Porphyrin and chlorophyll metabolism: 51, 41
- Amino sugar and nucleotide sugar metabolism: 48, 55
- Glycolysis / Gluconeogenesis: 47, 81
- Pyruvate metabolism: 47, 82
- Cysteine and methionine metabolism: 47, 42
- Fatty acid biosynthesis: 43, 17
- Glycine, serine and threonine metabolism: 38, 48
- Starch and sucrose metabolism: 36, 47
- Fatty acid degradation: 34, 18
- Glyoxylate and dicarboxylate metabolism: 33, 47
- Fructose and mannose metabolism: 32, 57
- Phenylalanine, tyrosine and tryptophan biosynthesis: 32, 27
- Galactose metabolism: 31, 30
- Ubiquinone and other terpenoid-quinone biosynthesis: 31, 25
- Alanine, aspartate and glutamate metabolism: 31, 32
- Phenylalanine metabolism: 31, 41
- Pentose phosphate pathway: 30, 46
- Glycerophospholipid metabolism: 30, 29
- Carbon fixation pathways in prokaryotes: 29, 76
- Methane metabolism: 27, 64
- Pentose and glucuronate interconversions: 27, 30
- Folate biosynthesis: 27, 19
- Citrate cycle (TCA cycle): 26, 48
- Propanoate metabolism: 26, 37
- Benzoate degradation: 26, 39
- One carbon pool by folate: 26, 19
- Fatty acid elongation: 25, 13
- Aminoacyl-tRNA biosynthesis: 25, 30
- Valine, leucine and isoleucine biosynthesis: 24, 20
- Reactions with no subsystem: 23, 65
- Butanoate metabolism: 22, 52
- Tyrosine metabolism: 22, 24
- Valine, leucine and isoleucine degradation: 21, 26
- Carbon fixation in photosynthetic organisms: 20, 34
- Pantothenate and CoA biosynthesis: 20, 24
- Lipopolysaccharide biosynthesis: 20, 17
- Glutathione metabolism: 19, 21
- Nitrogen metabolism: 19, 26
- Nicotinate and nicotinamide metabolism: 19, 17
- Xylene degradation: 18, 12
- Biotin metabolism: 18, 16
- Vitamin B6 metabolism: 17, 11
- Terpenoid backbone biosynthesis: 16, 14
- Histidine metabolism: 16, 14
- Ascorbate and aldarate metabolism: 15, 25
- Glycerolipid metabolism: 15, 23
- Lysine biosynthesis: 15, 17
- Inositol phosphate metabolism: 14, 16
- Sulfur metabolism: 14, 14
- Peptidoglycan biosynthesis: 14, 11
- Thiamine metabolism: 14, 13
- Fluorobenzoate degradation: 13, 8
- Selenocompound metabolism: 13, 16
- Lysine degradation: 12, 18
- Riboflavin metabolism: 12, 12
- beta-Alanine metabolism: 11, 13
- Chlorocyclohexane and chlorobenzene degradation: 11, 4
- Biosynthesis of unsaturated fatty acids: 10, 14
- Cyanoamino acid metabolism: 10, 10
- Tryptophan metabolism: 9, 13
- Aminobenzoate degradation: 8, 13
- Taurine and hypotaurine metabolism: 8, 15
- Phosphonate and phosphinate metabolism: 8, 12
- D-Glutamine and D-glutamate metabolism: 7, 10
- C5-Branched dibasic acid metabolism: 7, 15
- Toluene degradation: 7, 6
- Streptomycin biosynthesis: 6, 9
- Lipoic acid metabolism: 6, 3
- Tropane, piperidine and pyridine alkaloid biosynthesis: 5, 7
- alpha-Linolenic acid metabolism: 5, 3
- Chloroalkane and chloroalkene degradation: 5, 5
- Biosynthesis of siderophore group nonribosomal peptides: 4, 5
- Geraniol degradation: 4, 5
- Styrene degradation: 4, 5
- Dioxin degradation: 4, 6
- Caprolactam degradation: 4, 7
- Ether lipid metabolism: 4, 1
- Arachidonic acid metabolism: 4, 5
- Sphingolipid metabolism: 4, 4
- Phenylpropanoid biosynthesis: 4, 4
- Synthesis and degradation of ketone bodies: 3, 6
- Atrazine degradation: 3, 4
- Glucosinolate biosynthesis: 3, 3
- Isoquinoline alkaloid biosynthesis: 3, 5
- Butirosin and neomycin biosynthesis: 3, 4
- Nitrotoluene degradation: 3, 3
- Limonene and pinene degradation: 3, 4
- Novobiocin biosynthesis: 2, 5
- D-Alanine metabolism: 2, 4
- Polyketide sugar unit biosynthesis: 2, 2
- Naphthalene degradation: 2, 4
- Retinol metabolism: 2, 3
- Polycyclic aromatic hydrocarbon degradation: 1, 2
- Benzoxazinoid biosynthesis: 1, 1
- Biosynthesis of vancomycin group antibiotics: 1, 1
- Tetracycline biosynthesis: 1, 4
- Aflatoxin biosynthesis: 1, 4
- Biosynthesis of type II polyketide products: 1, 3
- Linoleic acid metabolism: 1, 1
- Zeatin biosynthesis: 1, 1
- Penicillin and cephalosporin biosynthesis: 1, 1
- Biosynthesis of ansamycins: 1, 7
- Ethylbenzene degradation: 1, 2

Biomass reaction BIOMASS_REACTION: glycine + L-tyrosine zwitterion + L-aspartate(1-) + L-lysinium(1+) + L-threonine zwitterion + L-isoleucine zwitterion + L-leucine zwitterion + L-valine zwitterion + L-argininium(1+) + L-asparagine zwitterion + glutamate(1-) + L-glutamine zwitterion + L-proline + L-histidine zwitterion + L-alanine zwitterion + L-serine + L-cysteine zwitterion + L-methionine zwitterion + L-phenylalanine + L-tryptophan zwitterion + AMP + GMP(3-) + CMP + UMP(2-) + dAMP + dGMP(2-) + dCMP(2-) + dTMP + glycogen + ATP => ADP + phosphate + biomass